mixed acid fermentation in an organism or community that the file does not name
Subsystem of Model Exported from COBRA Toolbox (duartetorreserick/Genome-scale_metabolic_reconstruction), a genome-scale metabolic model of an organism or community that the file does not name. It holds 7 reactions and 25 genes.
The model file names no subsystems; reactions are grouped by the subsystem or pathway that their identifiers have in BiGG, VMH, KEGG or MetaCyc, so a group may be only a fragment of its pathway.

1. (S)-Malate hydro-lyase, EC 4.2.1.2
   H2O + fumarate => (S)-malate  (cytosol)
   Genes: G_PHVUL.007G217600 [PHVUL.007G217600] or G_PHVUL.007G217700 [PHVUL.007G217700]

2. (S)-malate:NAD+ oxidoreductase, EC 1.1.1.37
   NAD+ + (S)-malate => H+ + NADH + oxaloacetate  (cytosol)
   Genes: G_PHVUL.010G055700 [PHVUL.010G055700] or G_PHVUL.003G189700 [PHVUL.003G189700] or G_PHVUL.011G159000 [PHVUL.011G159000] or G_PHVUL.007G273500 [PHVUL.007G273500] or G_PHVUL.002G216800 [PHVUL.002G216800] or G_PHVUL.010G094700 [PHVUL.010G094700] or G_PHVUL.010G041000 [PHVUL.010G041000] or G_PHVUL.008G068700 [PHVUL.008G068700]

3. Citrate oxaloacetate-lyase ((pro-3S)-CH2COO- -> acetyl-CoA), EC 2.3.3.1, 2.3.3.16
   H2O + acetyl-CoA + oxaloacetate => H+ + coenzyme A + citrate  (cytosol)
   Genes: G_PHVUL.005G041600 [PHVUL.005G041600] or G_PHVUL.006G035500 [PHVUL.006G035500]

4. citrate hydro-lyase
   citrate <=> H2O + cis-aconitate  (cytosol)
   Genes: G_PHVUL.005G115100 [PHVUL.005G115100] or G_PHVUL.011G103700 [PHVUL.011G103700] or G_PHVUL.002G105000 [PHVUL.002G105000]

5. 2-methylaconitate hydratase
   H2O + cis-aconitate <=> D-threo-isocitrate  (cytosol)
   Genes: G_PHVUL.005G115100 [PHVUL.005G115100] or G_PHVUL.011G103700 [PHVUL.011G103700] or G_PHVUL.002G105000 [PHVUL.002G105000]

6. IDH (ambiguous), EC 1.1.1.42
   NADP+ + D-threo-isocitrate <=> NADPH + CO2 + 2-oxoglutarate  (cytosol)
   Genes: G_PHVUL.004G011200 [PHVUL.004G011200] or G_PHVUL.008G239900 [PHVUL.008G239900] or G_PHVUL.005G043900 [PHVUL.005G043900]

7. PEP carboxylase, EC 4.1.1.31
   hydrogencarbonate + phosphoenolpyruvate => phosphate + oxaloacetate  (cytosol)
   Genes: G_PHVUL.003G024800 [PHVUL.003G024800] or G_PHVUL.005G066400 [PHVUL.005G066400] or G_PHVUL.005G132900 [PHVUL.005G132900] or G_PHVUL.005G095300 [PHVUL.005G095300] or G_PHVUL.011G130400 [PHVUL.011G130400] or G_PHVUL.011G160200 [PHVUL.011G160200] or G_PHVUL.007G101300 [PHVUL.007G101300]